One subsystem of SRR9220502.asm1 (Gibbons-Lab/2021_microbiome_course_data), a genome-scale metabolic model of an organism or community that the file does not name: 5 reactions and 6 genes.
The model file names no subsystems; reactions are grouped by the subsystem or pathway that their identifiers have in BiGG, VMH, KEGG or MetaCyc, so a group may be only a fragment of its pathway.

1. Deamino-NAD+ nucleotidohydrolase, EC 3.6.1.22, 3.6.1.9
   Deamino-NAD+ + H2O => AMP + 2 H+ + Nicotinate D-ribonucleotide  (cytosol)
   Genes: k141_109_11

2. 5'-nucleotidase, EC 3.1.3.-, 3.1.3.5
   H2O + Nicotinate D-ribonucleotide => Nicotinate D-ribonucleoside + Phosphate  (cytosol)
   Genes: k141_127_15 or k141_35_426 or k141_81_75

3. Nicotinate-mononucleotide adenylyltransferase, EC 6.3.5.1
   ATP + Deamino-NAD+ + L-Glutamine + H2O => AMP + L-Glutamate + H+ + NAD+ + Diphosphate  (cytosol)
   Genes: k141_30_230

4. Nicotinamide ribonucleotide phosphohydrolase, EC 3.1.3.-, 3.1.3.5
   H2O + NMN => Phosphate + N Ribosylnicotinamide  (cytosol)
   Genes: k141_127_15 or k141_35_426 or k141_81_75

5. Purine nucleoside phosphorylase, EC 2.4.2.1
   Phosphate + N Ribosylnicotinamide <=> H+ + Nicotinamide + Alpha-D-Ribose 1-phosphate  (cytosol)
   Genes: k141_108_6

Subsystem: NAD Metabolism